Histidine metabolism in Mycobacterium avium subsp. paratuberculosis K-10
Subsystem of KBase model GCF_000007865.1, a genome-scale metabolic model of Mycobacterium avium subsp. paratuberculosis K-10. It holds 12 reactions and 25 genes.
The model file names no subsystems; reactions are grouped by the subsystem or pathway that their identifiers have in BiGG, VMH, KEGG or MetaCyc, so a group may be only a fragment of its pathway.

1. 5-Amino-2-oxopentanoate:2-oxoglutarate aminotransferase, EC 2.6.1.9
   2-Oxoglutarate + L-histidinol-phosphate <=> L-Glutamate + imidazole acetol-phosphate  (cytosol)
   Genes: MAP_RS01275 and MAP_RS06570
   KEGG R03243

2. N-Formyl-L-glutamate amidohydrolase, EC 3.5.1.68
   H2O + N-Formyl-L-glutamate <=> L-Glutamate + Formate  (cytosol)
   Genes: MAP_RS08700
   KEGG R00525

3. 1-(5-phospho-D-ribosyl)-ATP:diphosphate phospho-alpha-D-ribosyl-transferase, EC 2.4.2.17
   ATP + PRPP => PPi + H+ + Phosphoribosyl-ATP  (cytosol)
   Genes: MAP_RS09380
   KEGG R01071

4. Phosphoribosyl-ATP pyrophosphohydrolase, EC 3.6.1.31
   H2O + Phosphoribosyl-ATP => PPi + 2 H+ + Phosphoribosyl-AMP  (cytosol)
   Genes: MAP_RS06600 and MAP_RS09385
   KEGG R04035

5. 1-(5-phospho-D-ribosyl)-AMP 1,6-hydrolase, EC 3.5.4.19
   H2O + Phosphoribosyl-AMP <=> phosphoribosylformiminoaicar-phosphate  (cytosol)
   Genes: MAP_RS06600 and MAP_RS09385
   KEGG R04037

6. N-(5'-Phospho-D-ribosylformimino)-5-amino-1- (5''-phospho-D-ribosyl)-4-imidazolecarboxamide ketol-isomerase, EC 5.3.1.16
   H+ + phosphoribosylformiminoaicar-phosphate <=> phosphoribulosylformimino-AICAR-phosphate  (cytosol)
   Genes: MAP_RS06585
   KEGG R04640

7. Imidazole-glycerol-3-phosphate synthase, EC 2.4.2.-, 4.1.3.-, 4.3.2.10
   L-Glutamine + phosphoribulosylformimino-AICAR-phosphate => L-Glutamate + 2 H+ + D-erythro-imidazol-glycerol-phosphate + AICAR  (cytosol)
   Genes: MAP_RS06580 and MAP_RS06595
   KEGG R04558

8. D-erythro-1-(Imidazol-4-yl)glycerol 3-phosphate hydro-lyase, EC 4.2.1.19
   D-erythro-imidazol-glycerol-phosphate => H2O + imidazole acetol-phosphate  (cytosol)
   Genes: MAP_RS06575
   KEGG R03457

9. L-Histidinol-phosphate phosphohydrolase, EC 3.1.3.15
   H2O + L-histidinol-phosphate => Phosphate + L-Histidinol  (cytosol)
   Genes: MAP_RS16355 and MAP_RS06590
   KEGG R03013

10. L-Histidinol:NAD+ oxidoreductase, EC 1.1.1.23
   NAD + L-Histidinol <=> NADH + H+ + L-Histidinal  (cytosol)
   Genes: MAP_RS06565
   KEGG R03012

11. L-Histidinal:NAD+ oxidoreductase, EC 1.1.1.23
   H2O + NAD + L-Histidinal => NADH + 2 H+ + L-Histidine  (cytosol)
   Genes: MAP_RS06565
   KEGG R01163

12. Imidazole acetaldehyde:NAD+ oxidoreductase, EC 1.2.1.3
   H2O + NAD + Imidazole acetaldehyde => NADH + 2 H+ + 4-Imidazoleacetate  (cytosol)
   Genes: MAP_RS18780 and MAP_RS18320 and MAP_RS18055 and MAP_RS10580 and MAP_RS14225 and MAP_RS03865 and MAP_RS03065 and MAP_RS08425 and MAP_RS11920 and MAP_RS20270 and MAP_RS11115 and MAP_RS11120
   KEGG R04065